Path2Models BMID000000141666: Pantothenate and CoA biosynthesis
Organism: Acetobacter pasteurianus IFO 3283-01-42C
21 reactions and 35 genes.
The model assigns no subsystems; reactions are grouped by the KEGG pathway of their KEGG reaction, so a group may be only a fragment of its pathway. Arrows are two-way because the pipeline did not curate directions.

1. pyruvate:pyruvate acetaldehydetransferase (decarboxylating) (MNXR392_i), EC 2.2.1.6, 4.1.3.18
   H(+) + 2 pyruvate <=> CO(2) + 2-acetyllactate  (intracellular)
   Genes: APA42C_03810 or APA42C_19260 or APA42C_19270 or MetaCyc_GI0T_381_MONOMER or MetaCyc_GI0T_383_MONOMER or MetaCyc_GI0T_1928_MONOMER or MetaCyc_GI0T_1929_MONOMER

2. 2,3-Dihydroxy-3-methylbutanoate:NADP+ oxidoreductase (isomerizing) (MNXR3145_i), EC 1.1.1.86
   H(+) + 2-acetyllactate + NADPH <=> NADP(+) + 2,3-dihydroxy-3-methylbutanoate  (intracellular)
   Genes: APA42C_19250 or MetaCyc_GI0T_1927_MONOMER

3. 2,3-Dihydroxy-3-methylbutanoate hydro-lyase (MNXR1535_i), EC 4.2.1.9
   2,3-dihydroxy-3-methylbutanoate <=> H2O + 3-methyl-2-oxobutanoate  (intracellular)
   Genes: APA42C_24800 or MetaCyc_GI0T_1386_MONOMER or MetaCyc_GI0T_2486_MONOMER

4. L-Valine:2-oxoglutarate aminotransferase (MNXR32586_i), EC 2.6.1.42, 2.6.1.6
   3-methyl-2-oxobutanoate + L-glutamate <=> L-valine zwitterion + 2-oxoglutarate  (intracellular)
   Genes: APA42C_19460 or APA42C_21420 or MetaCyc_GI0T_2144_MONOMER

5. 5,10-Methylenetetrahydrofolate:3-methyl-2-oxobutanoate hydroxymethyltransferase (MNXR3626_i), EC 2.1.2.11
   (6R)-5,10-methylenetetrahydrofolate + H2O + 3-methyl-2-oxobutanoate <=> (6S)-5,6,7,8-tetrahydrofolate + 2-dehydropantoate  (intracellular)
   Genes: APA42C_08560 or MetaCyc_GI0T_856_MONOMER

6. (R)-Pantoate:NADP+ 2-oxidoreductase (MNXR1788_i), EC 1.1.1.169
   H(+) + NADPH + 2-dehydropantoate <=> NADP(+) + (R)-pantoate  (intracellular)
   Genes: APA42C_12730 or APA42C_22010 or MetaCyc_GI0T_1275_MONOMER or MetaCyc_GI0T_2205_MONOMER

7. (R)-Pantoate:beta-alanine ligase (AMP-forming) (MNXR4088_i), EC 6.3.2.1
   H(+) + diphosphate(3-) + AMP + (R)-pantothenate <=> beta-alanine zwitterion + ATP + (R)-pantoate  (intracellular)
   Genes: APA42C_19480 or MetaCyc_GI0T_1951_MONOMER

8. Pantothenate amidohydrolase (MNXR6078_i), EC 3.5.1.22
   H2O + (R)-pantothenate <=> beta-alanine zwitterion + (R)-pantoate  (intracellular)
   Genes: APA42C_19480

9. N-[(R)-4'-Phosphopantothenoyl]-L-cysteine carboxy-lyase (MNXR4382_i), EC 4.1.1.36
   H(+) + N-[(R)-4-phosphonatopantothenoyl]-L-cysteinate <=> CO(2) + D-pantetheine 4'-phosphate  (intracellular)
   Genes: APA42C_12360 or MetaCyc_GI0T_1238_MONOMER

10. ATP:pantothenate 4'-phosphotransferase (MNXR5843_i), EC 2.7.1.33, 2.7.1.34
   H(+) + D-pantetheine 4'-phosphate + ADP <=> pantetheine + ATP  (intracellular)
   Genes: APA42C_16290

11. ATP:pantetheine-4'-phosphate adenylyltransferase (MNXR4514_i), EC 2.7.7.3
   H(+) + ATP + D-pantetheine 4'-phosphate <=> diphosphate(3-) + 3'-dephospho-CoA(2-)  (intracellular)
   Genes: APA42C_24310 or MetaCyc_GI0T_2435_MONOMER

12. ATP:dephospho-CoA 3'-phosphotransferase (MNXR1772_i), EC 2.7.1.24
   H(+) + CoA + ADP <=> ATP + 3'-dephospho-CoA(2-)  (intracellular)
   Genes: APA42C_08700 or MetaCyc_GI0T_870_MONOMER

13. Dephospho-CoA nucleotidohydrolase (MNXR1773_i), EC 3.6.1.9
   H2O + 3'-dephospho-CoA(2-) <=> 2 H(+) + AMP + D-pantetheine 4'-phosphate  (intracellular)
   Genes: APA42C_24310

14. [Acyl-carrier-protein] 4'-pantetheine-phosphohydrolase (MNXR35616_i), EC 3.1.4.14
   H2O + holo-[acyl-carrier protein] <=> apo-[acyl-carrier protein] + D-pantetheine 4'-phosphate  (intracellular)

15. CoA:apo-[acyl-carrier-protein] pantetheinephosphotransferase (MNXR35618_i), EC 2.7.8.-, 2.7.8.7
   CoA + apo-[acyl-carrier protein] <=> adenosine 3',5'-bisphosphate + holo-[acyl-carrier protein]  (intracellular)
   Genes: APA42C_06460 or MetaCyc_GI0T_646_MONOMER

16. (R)-4'-Phosphopantothenate:L-cysteine ligase (MNXR4401_i), EC 6.3.2.5
   H(+) + diphosphate(3-) + AMP + N-[(R)-4-phosphonatopantothenoyl]-L-cysteinate <=> ATP + (R)-4'-phosphopantothenate + L-cysteine zwitterion  (intracellular)
   Genes: APA42C_12360

17. (R)-4'-Phosphopantothenate:L-cysteine ligase (MNXR4400_i), EC 6.3.2.5
   (R)-4'-phosphopantothenate + L-cysteine zwitterion + CTP(3-) <=> H(+) + diphosphate(3-) + CMP + N-[(R)-4-phosphonatopantothenoyl]-L-cysteinate  (intracellular)
   Genes: APA42C_12360 or MetaCyc_GI0T_1238_MONOMER

18. ATP:pantothenate 4'-phosphotransferase (MNXR15661_i), EC 2.7.1.33
   H(+) + N-[(R)-4-phosphonatopantothenoyl]-L-cysteinate + ADP <=> ATP + N-[(R)-pantothenoyl]-L-cysteinate  (intracellular)
   Genes: APA42C_16290

19. ATP:pantothenate 4'-phosphotransferase (MNXR4362_i), EC 2.7.1.33
   H(+) + (R)-4'-phosphopantothenate + ADP <=> ATP + (R)-pantothenate  (intracellular)
   Genes: APA42C_16290 or MetaCyc_GI0T_1631_MONOMER

20. 5,6-Dihydrouracil:NAD+ oxidoreductase (MNXR5810_i), EC 1.3.1.1
   H(+) + NADH(2-) + uracil <=> 5,6-dihydrouracil + NAD(+)  (intracellular)
   Genes: MetaCyc_GI0T_2163_MONOMER

21. 5,6-Dihydrouracil amidohydrolase (MNXR1580_i), EC 3.5.2.2
   H2O + 5,6-dihydrouracil <=> H(+) + N-carbamoyl-beta-alaninate  (intracellular)
   Genes: APA42C_21680

Genes: APA42C_21680, APA42C_19460, APA42C_21420, MetaCyc_GI0T_2144_MONOMER, APA42C_24800, MetaCyc_GI0T_1386_MONOMER, MetaCyc_GI0T_2486_MONOMER, APA42C_03810, APA42C_19260, APA42C_19270, MetaCyc_GI0T_381_MONOMER, MetaCyc_GI0T_383_MONOMER, MetaCyc_GI0T_1928_MONOMER, MetaCyc_GI0T_1929_MONOMER, APA42C_19480, MetaCyc_GI0T_1951_MONOMER, APA42C_08700, MetaCyc_GI0T_870_MONOMER, APA42C_06460, MetaCyc_GI0T_646_MONOMER, APA42C_16290, APA42C_12360, MetaCyc_GI0T_1238_MONOMER, MetaCyc_GI0T_1631_MONOMER, APA42C_12730, APA42C_22010, MetaCyc_GI0T_1275_MONOMER, MetaCyc_GI0T_2205_MONOMER, APA42C_08560, MetaCyc_GI0T_856_MONOMER, APA42C_19250, MetaCyc_GI0T_1927_MONOMER, APA42C_24310, MetaCyc_GI0T_2435_MONOMER, MetaCyc_GI0T_2163_MONOMER